Other glycan degradation - Xanthomonas citri pv. citri NT17
KEGG pathway xcn00511
Organism: Xanthomonas citri pv. citri NT17 (Prokaryotes > Bacteria > other Gammaproteobacteria > Xanthomonas)
Genes are placed on KEGG's reference pathway by orthology. The organism may not use every step.
Class: Metabolism > Glycan biosynthesis and metabolism

## Genes
- J169_00825: Beta-galactosidase/beta-glucuronidase [K01190; EC 3.2.1.23]
- J169_01448: beta-galactosidase [K01190; EC 3.2.1.23]
- J169_04428: Beta-galactosidase/beta-glucuronidase [K01190; EC 3.2.1.23]
- J169_03258: N-acetyl-beta-hexosaminidase [K12373; EC 3.2.1.52]
- J169_03259: beta-mannosidase [K01192; EC 3.2.1.25]
- J169_03256: Alpha-L-fucosidase [K01206; EC 3.2.1.51]
- J169_01446: Alpha-L-fucosidase [K01206; EC 3.2.1.51]
- J169_01926: hypothetical protein [K15923; EC 3.2.1.51]
- J169_03275: asparaginase [K01444; EC 3.5.1.26]
- J169_01308: O-Glycosyl hydrolase [K01201; EC 3.2.1.45]
